One subsystem of AGORA2 Acinetobacter baumannii OIFC098, a genome-scale metabolic model of Acinetobacter baumannii OIFC098, version 2.01: 312 reactions (part 2 of 2).

154. Glycylproline diffusion extracellular to periplasm
   Glycylproline [extracellular space] ⇌ Glycylproline [periplasm]

155. Glycyl-L-proline transport via ABC system, periplasmatic
   ATP [cytosol] + Glycylproline [periplasm] + Water [cytosol] → ADP [cytosol] + Glycylproline [cytosol] + proton [cytosol] + hydrogenphosphate [cytosol]

156. Glycyl-L-tyrosine diffusion extracellular to periplasm
   Glycyl-L-tyrosine [extracellular space] ⇌ Glycyl-L-tyrosine [periplasm]

157. Glycyl-L-tyrosine transport via ABC system, periplasmatic
   ATP [cytosol] + Glycyl-L-tyrosine [periplasm] + Water [cytosol] → ADP [cytosol] + Glycyl-L-tyrosine [cytosol] + proton [cytosol] + hydrogenphosphate [cytosol]

158. Glycine diffusion extracellular to periplasm
   Glycine [extracellular space] ⇌ Glycine [periplasm]

159. Glycine Reversible Transport via Proton Symport, periplasmatic
   Glycine [periplasm] + proton [periplasm] ⇌ Glycine [cytosol] + proton [cytosol]

160. Water diffusion extracellular to periplasm
   Water [extracellular space] ⇌ Water [periplasm]

161. H2O Transport via Diffusion, periplasmatic
   Water [periplasm] ⇌ Water [cytosol]

162. Malonate diffusion extracellular to periplasm
   Malonate [extracellular space] ⇌ Malonate [periplasm]

163. Transport of malonate [extraorganism-cytosol](secondary symport), periplasmatic
   Malonate [periplasm] + Sodium [periplasm] ⇌ Malonate [cytosol] + Sodium [cytosol]

164. hexanesulfonate diffusion extracellular to periplasm
   hexanesulfonate [extracellular space] ⇌ hexanesulfonate [periplasm]

165. hexanesulfonate transport via ABC system, periplasmatic
   ATP [cytosol] + Water [cytosol] + hexanesulfonate [periplasm] → ADP [cytosol] + proton [cytosol] + hexanesulfonate [cytosol] + hydrogenphosphate [cytosol]

166. Mercury (Hg+2) ABC transporter, periplasmatic
   ATP [cytosol] + Water [cytosol] + Hg2+ [cytosol] → ADP [cytosol] + proton [cytosol] + Hg2+ [periplasm] + hydrogenphosphate [cytosol]

167. Hg2+ diffusion extracellular to periplasm
   Hg2+ [extracellular space] ⇌ Hg2+ [periplasm]

168. L-histidine diffusion extracellular to periplasm
   L-histidine [extracellular space] ⇌ L-histidine [periplasm]

169. Transport of L-Histidine by Y+ Transporter, periplasmatic
   L-histidine [cytosol] ⇌ L-histidine [periplasm]

170. L-histidine transport via ABC system, periplasmatic, EC 3.6.3.21
   ATP [cytosol] + Water [cytosol] + L-histidine [periplasm] → ADP [cytosol] + proton [cytosol] + L-histidine [cytosol] + hydrogenphosphate [cytosol]

171. L histidine transport in via proton symport, periplasmatic
   proton [periplasm] + L-histidine [periplasm] → proton [cytosol] + L-histidine [cytosol]

172. Hypoxanthine diffusion extracellular to periplasm
   Hypoxanthine [extracellular space] ⇌ Hypoxanthine [periplasm]

173. Hypoxanthine Transport, periplasmatic
   Hypoxanthine [periplasm] ⇌ Hypoxanthine [cytosol]

174. proton diffusion extracellular to periplasm
   proton [extracellular space] ⇌ proton [periplasm]

175. L-isoleucine diffusion extracellular to periplasm
   L-isoleucine [extracellular space] ⇌ L-isoleucine [periplasm]

176. L-isoleucine reversible transport via proton symport, periplasmatic
   proton [periplasm] + L-isoleucine [periplasm] ⇌ proton [cytosol] + L-isoleucine [cytosol]

177. Transport of L-Isoleucine  via Sodium Symport, periplasmatic
   L-isoleucine [periplasm] + Sodium [periplasm] → L-isoleucine [cytosol] + Sodium [cytosol]

178. Isethionic acid diffusion extracellular to periplasm
   Isethionic acid [extracellular space] ⇌ Isethionic acid [periplasm]

179. isethionate transport via ABC system, periplasmatic
   ATP [cytosol] + Water [cytosol] + Isethionic acid [periplasm] → ADP [cytosol] + proton [cytosol] + Isethionic acid [cytosol] + hydrogenphosphate [cytosol]

180. D-lactate diffusion extracellular to periplasm
   D-lactate [extracellular space] ⇌ D-lactate [periplasm]

181. D-Lactate Transport via Proton Symport, periplasmatic
   proton [periplasm] + D-lactate [periplasm] ⇌ proton [cytosol] + D-lactate [cytosol]

182. L-lactate diffusion extracellular to periplasm
   L-lactate [extracellular space] ⇌ L-lactate [periplasm]

183. L-Lactate Reversible Transport via Proton Symport, periplasmatic
   proton [periplasm] + L-lactate [periplasm] ⇌ proton [cytosol] + L-lactate [cytosol]

184. L-cysteate(1-) diffusion extracellular to periplasm
   L-cysteate(1-) [extracellular space] ⇌ L-cysteate(1-) [periplasm]

185. L-cysteate transport via ABC system, periplasmatic
   L-cysteate(1-) [periplasm] + ATP [cytosol] + Water [cytosol] → L-cysteate(1-) [cytosol] + ADP [cytosol] + proton [cytosol] + hydrogenphosphate [cytosol]

186. L-leucine diffusion extracellular to periplasm
   L-leucine [extracellular space] ⇌ L-leucine [periplasm]

187. L-leucine reversible transport via proton symport, periplasmatic
   proton [periplasm] + L-leucine [periplasm] ⇌ proton [cytosol] + L-leucine [cytosol]

188. Transport of L-Leucine via Sodium Symport, periplasmatic
   L-leucine [periplasm] + Sodium [periplasm] → L-leucine [cytosol] + Sodium [cytosol]

189. L-lysine diffusion extracellular to periplasm
   L-lysine [extracellular space] ⇌ L-lysine [periplasm]

190. L-lysine transport out via proton antiport (cytoplasm to extracellular), periplasmatic
   proton [periplasm] + L-lysine [cytosol] → proton [cytosol] + L-lysine [periplasm]

191. Maltose diffusion extracellular to periplasm
   Maltose [extracellular space] ⇌ Maltose [periplasm]

192. maltose transport via PEP:Pyr PTS, periplasmatic
   Maltose [periplasm] + Phosphoenolpyruvate [cytosol] → Maltose 6-phosphate [cytosol] + Pyruvate [cytosol]

193. (S)-malate(2-) diffusion extracellular to periplasm
   L-malate [extracellular space] ⇌ L-malate [periplasm]

194. Malate transport via proton symport (2 H), periplasmatic
   2 proton [periplasm] + L-malate [periplasm] → 2 proton [cytosol] + L-malate [cytosol]

195. L-malate reversible transport via proton symport, periplasmatic
   proton [periplasm] + L-malate [periplasm] ⇌ proton [cytosol] + L-malate [cytosol]

196. D-Mannose diffusion extracellular to periplasm
   D-Mannose [extracellular space] ⇌ D-Mannose [periplasm]

197. D-mannose transport via PEP:Pyr PTS, periplasmatic
   D-Mannose [periplasm] + Phosphoenolpyruvate [cytosol] → D-Mannose 6-phosphate [cytosol] + Pyruvate [cytosol]

198. methanol diffusion extracellular to periplasm
   methanol [extracellular space] ⇌ methanol [periplasm]

199. Methanol Diffusion, periplasmatic
   methanol [periplasm] ⇌ methanol [cytosol]

200. L-methionyl-L-alanine diffusion extracellular to periplasm
   L-methionyl-L-alanine [extracellular space] ⇌ L-methionyl-L-alanine [periplasm]

201. L-methionyl-L-alanine transport via ABC system, periplasmatic
   ATP [cytosol] + Water [cytosol] + L-methionyl-L-alanine [periplasm] → ADP [cytosol] + proton [cytosol] + L-methionyl-L-alanine [cytosol] + hydrogenphosphate [cytosol]

202. L-methionine-R-sulfoxide diffusion extracellular to periplasm
   L-methionine-R-sulfoxide [extracellular space] ⇌ L-methionine-R-sulfoxide [periplasm]

203. L-methionine R-oxide transport via ABC system, periplasmatic
   ATP [cytosol] + Water [cytosol] + L-methionine-R-sulfoxide [periplasm] → ADP [cytosol] + proton [cytosol] + L-methionine-R-sulfoxide [cytosol] + hydrogenphosphate [cytosol]

204. L-Methionine Sulfoxide diffusion extracellular to periplasm
   L-Methionine Sulfoxide [extracellular space] ⇌ L-Methionine Sulfoxide [periplasm]

205. L-methionine S-oxide transport via ABC system, periplasmatic
   ATP [cytosol] + Water [cytosol] + L-Methionine Sulfoxide [periplasm] → ADP [cytosol] + proton [cytosol] + L-Methionine Sulfoxide [cytosol] + hydrogenphosphate [cytosol]

206. D-Methionine diffusion extracellular to periplasm
   D-Methionine [extracellular space] ⇌ D-Methionine [periplasm]

207. D-methionine transport via ABC system, periplasmatic
   ATP [cytosol] + Water [cytosol] + D-Methionine [periplasm] → ADP [cytosol] + proton [cytosol] + D-Methionine [cytosol] + hydrogenphosphate [cytosol]

208. L-methionine diffusion extracellular to periplasm
   L-methionine [extracellular space] ⇌ L-methionine [periplasm]

209. L-methionine transport via ABC system, periplasmatic
   ATP [cytosol] + Water [cytosol] + L-methionine [periplasm] → ADP [cytosol] + proton [cytosol] + L-methionine [cytosol] + hydrogenphosphate [cytosol]

210. magnesium diffusion extracellular to periplasm
   magnesium [extracellular space] ⇌ magnesium [periplasm]

211. magnesium transport via ABC system, periplasmatic
   ATP [cytosol] + Water [cytosol] + magnesium [periplasm] → ADP [cytosol] + proton [cytosol] + magnesium [cytosol] + hydrogenphosphate [cytosol]

212. magnesium transport in/out via permease (no H+), periplasmatic
   magnesium [cytosol] ⇌ magnesium [periplasm]

213. Menaquinone Secretion/ Uptake (Menaquinone 8), periplasmatic
   Menaquinone 8 [cytosol] ⇌ Menaquinone 8 [periplasm]

214. Menaquinone 8 diffusion extracellular to periplasm
   Menaquinone 8 [extracellular space] ⇌ Menaquinone 8 [periplasm]

215. Mn2+ diffusion extracellular to periplasm
   Mn2+ [extracellular space] ⇌ Mn2+ [periplasm]

216. manganese transport in via proton symport, periplasmatic
   proton [periplasm] + Mn2+ [periplasm] → proton [cytosol] + Mn2+ [cytosol]

217. D-Mannitol diffusion extracellular to periplasm
   D-Mannitol [extracellular space] ⇌ D-Mannitol [periplasm]

218. mannitol transport via PEP:Pyr PTS, periplasmatic
   D-Mannitol [periplasm] + Phosphoenolpyruvate [cytosol] → D-Mannitol 1-phosphate [cytosol] + Pyruvate [cytosol]

219. 3-(n-Morpholino)Propanesulfonic Acid diffusion extracellular to periplasm
   3-(n-Morpholino)Propanesulfonic Acid [extracellular space] ⇌ 3-(n-Morpholino)Propanesulfonic Acid [periplasm]

220. MOPS transport via ABC system, periplasmatic
   ATP [cytosol] + Water [cytosol] + 3-(n-Morpholino)Propanesulfonic Acid [periplasm] → ADP [cytosol] + proton [cytosol] + 3-(n-Morpholino)Propanesulfonic Acid [cytosol] + hydrogenphosphate [cytosol]

221. methanesulfonate diffusion extracellular to periplasm
   methanesulfonate [extracellular space] ⇌ methanesulfonate [periplasm]

222. methanesulfonate transport via ABC system (periplasm), periplasmatic
   ATP [cytosol] + Water [cytosol] + methanesulfonate [periplasm] → ADP [cytosol] + proton [cytosol] + methanesulfonate [cytosol] + hydrogenphosphate [cytosol]

223. Sodium diffusion extracellular to periplasm
   Sodium [extracellular space] ⇌ Sodium [periplasm]

224. Nicotinate diffusion extracellular to periplasm
   Nicotinate [extracellular space] ⇌ Nicotinate [periplasm]

225. Uptake of Nicotinic Acid , periplasmatic
   Nicotinate [periplasm] → Nicotinate [cytosol]

226. Nitrosochloramphenicol diffusion extracellular to periplasm
   Nitrosochloramphenicol [extracellular space] ⇌ Nitrosochloramphenicol [periplasm]

227. Nitrosochloramphenicol transport, reversible, hypothetical reaction, periplasmatic
   Nitrosochloramphenicol [periplasm] ⇌ Nitrosochloramphenicol [cytosol]

228. Transport of Ammonium ion, periplasmatic
   Ammonium [periplasm] ⇌ Ammonium [cytosol]

229. Ammonium diffusion extracellular to periplasm
   Ammonium [extracellular space] ⇌ Ammonium [periplasm]

230. NMN diffusion extracellular to periplasm
   NMN [extracellular space] ⇌ NMN [periplasm]

231. NMN permease, periplasmatic
   NMN [periplasm] → NMN [cytosol]

232. Nitrite diffusion extracellular to periplasm
   Nitrite [extracellular space] ⇌ Nitrite [periplasm]

233. Nitrate diffusion extracellular to periplasm
   Nitrate [extracellular space] ⇌ Nitrate [periplasm]

234. nitrate transport via ABC system, periplasmatic, EC 3.6.3.26
   ATP [cytosol] + Water [cytosol] + Nitrate [periplasm] → ADP [cytosol] + proton [cytosol] + Nitrate [cytosol] + hydrogenphosphate [cytosol]

235. nitrate transport in via proton symport, periplasmatic
   proton [periplasm] + Nitrate [periplasm] → proton [cytosol] + Nitrate [cytosol]

236. Nitrazepam, Benzalin, Neozepam diffusion extracellular to periplasm
   Nitrazepam, Benzalin, Neozepam [extracellular space] ⇌ Nitrazepam, Benzalin, Neozepam [periplasm]

237. Nitrazepam transport, reversible, hypothetical reaction, periplasmatic
   Nitrazepam, Benzalin, Neozepam [periplasm] ⇌ Nitrazepam, Benzalin, Neozepam [cytosol]

238. O2 transport in via diffusion, periplasmatic
   O2 [periplasm] → O2 [cytosol]

239. O2 diffusion extracellular to periplasm
   O2 [extracellular space] ⇌ O2 [periplasm]

240. octadecanoate (n-C18:0) diffusion extracellular to periplasm
   octadecanoate (n-C18:0) [extracellular space] ⇌ octadecanoate (n-C18:0) [periplasm]

241. Octadecanoate transport via proton symport, periplasmatic
   proton [periplasm] + octadecanoate (n-C18:0) [periplasm] → proton [cytosol] + octadecanoate (n-C18:0) [cytosol]

242. Oxalate secretion by diffusion, periplasmatic
   oxalate(2-) [cytosol] → oxalate(2-) [periplasm]

243. oxalate(2-) diffusion extracellular to periplasm
   oxalate(2-) [extracellular space] ⇌ oxalate(2-) [periplasm]

244. phenylacetate diffusion extracellular to periplasm
   phenylacetate [extracellular space] ⇌ phenylacetate [periplasm]

245. phenylacetate transport in via proton symporter, periplasmatic
   proton [periplasm] + phenylacetate [periplasm] ⇌ proton [cytosol] + phenylacetate [cytosol]

246. Lead diffusion extracellular to periplasm
   Lead [extracellular space] ⇌ Lead [periplasm]

247. Lead (Pb+2) ABC transporter, periplasmatic
   ATP [cytosol] + Water [cytosol] + Lead [cytosol] → ADP [cytosol] + proton [cytosol] + Lead [periplasm] + hydrogenphosphate [cytosol]

248. Protoheme diffusion extracellular to periplasm
   Protoheme [extracellular space] ⇌ Protoheme [periplasm]

249. Heme transport via ABC system, periplasmatic
   ATP [cytosol] + Water [cytosol] + Protoheme [periplasm] → ADP [cytosol] + proton [cytosol] + Protoheme [cytosol] + hydrogenphosphate [cytosol]

250. L-phenylalanine diffusion extracellular to periplasm
   L-phenylalanine [extracellular space] ⇌ L-phenylalanine [periplasm]

251. L-phenylalanine transport via proton symport, periplasmatic
   proton [periplasm] + L-phenylalanine [periplasm] → proton [cytosol] + L-phenylalanine [cytosol]

252. Transport of L-Phenylalanine  via Diffusion, periplasmatic
   L-phenylalanine [periplasm] ⇌ L-phenylalanine [cytosol]

253. keto-phenylpyruvate diffusion extracellular to periplasm
   keto-phenylpyruvate [extracellular space] ⇌ keto-phenylpyruvate [periplasm]

254. Phenylpyruvate transport in via proton symport reversible, periplasmatic
   proton [periplasm] + keto-phenylpyruvate [periplasm] ⇌ proton [cytosol] + keto-phenylpyruvate [cytosol]

255. Pimelate diffusion extracellular to periplasm
   Pimelate [extracellular space] ⇌ Pimelate [periplasm]

256. pimelate transport via diffusion, reversible, periplasmatic
   Pimelate [periplasm] ⇌ Pimelate [cytosol]

257. phosphate transport via ABC system, periplasmatic
   ATP [cytosol] + Water [cytosol] + hydrogenphosphate [periplasm] → ADP [cytosol] + proton [cytosol] + 2 hydrogenphosphate [cytosol]

258. PIt6b irreversible, periplasmatic
   proton [periplasm] + hydrogenphosphate [periplasm] → proton [cytosol] + hydrogenphosphate [cytosol]

259. PIt7ir, periplasmatic
   3 Sodium [periplasm] + hydrogenphosphate [periplasm] → 3 Sodium [cytosol] + hydrogenphosphate [cytosol]

260. hydrogenphosphate diffusion extracellular to periplasm
   hydrogenphosphate [extracellular space] ⇌ hydrogenphosphate [periplasm]

261. (R)-Pantothenate diffusion extracellular to periplasm
   (R)-Pantothenate [extracellular space] ⇌ (R)-Pantothenate [periplasm]

262. Pantothenate sodium symporter, periplasmatic
   Sodium [periplasm] + (R)-Pantothenate [periplasm] → Sodium [cytosol] + (R)-Pantothenate [cytosol]

263. Diphosphate export via proton symport, periplasmatic
   proton [cytosol] + Diphosphate [cytosol] → proton [periplasm] + Diphosphate [periplasm]

264. Diphosphate diffusion extracellular to periplasm
   Diphosphate [extracellular space] ⇌ Diphosphate [periplasm]

265. L-proline diffusion extracellular to periplasm
   L-proline [extracellular space] ⇌ L-proline [periplasm]

266. Transport of Proline via Pat4, periplasmatic
   L-proline [periplasm] ⇌ L-proline [cytosol]

267. L-proline transport via ABC system, periplasmatic
   ATP [cytosol] + Water [cytosol] + L-proline [periplasm] → ADP [cytosol] + proton [cytosol] + hydrogenphosphate [cytosol] + L-proline [cytosol]

268. L proline transport in via proton symport, periplasmatic
   proton [periplasm] + L-proline [periplasm] → proton [cytosol] + L-proline [cytosol]

269. Na+/Proline-L Symporter, periplasmatic
   Sodium [periplasm] + L-proline [periplasm] → Sodium [cytosol] + L-proline [cytosol]

270. Riboflavin diffusion extracellular to periplasm
   Riboflavin [extracellular space] ⇌ Riboflavin [periplasm]

271. riboflavin transport in via proton symport reversible, periplasmatic
   proton [periplasm] + Riboflavin [periplasm] ⇌ proton [cytosol] + Riboflavin [cytosol]

272. Salicin diffusion extracellular to periplasm
   Salicin [extracellular space] ⇌ Salicin [periplasm]

273. salicin transport via PEP:Pyr PTS, periplasmatic
   Phosphoenolpyruvate [cytosol] + Salicin [periplasm] → Pyruvate [cytosol] + Salicin 6-phosphate [cytosol]

274. D-glucitol diffusion extracellular to periplasm
   D-glucitol [extracellular space] ⇌ D-glucitol [periplasm]

275. D sorbitol transport via PEPPyr PTS, periplasmatic
   Phosphoenolpyruvate [cytosol] + D-glucitol [periplasm] → Pyruvate [cytosol] + D-Sorbitol 6-phosphate [cytosol]

276. D-serine diffusion extracellular to periplasm
   D-serine [extracellular space] ⇌ D-serine [periplasm]

277. d_Serine transport via proton symport, periplasmatic
   proton [periplasm] + D-serine [periplasm] ⇌ proton [cytosol] + D-serine [cytosol]

278. L-serine diffusion extracellular to periplasm
   L-serine [extracellular space] ⇌ L-serine [periplasm]

279. L-serine reversible transport via proton symport, periplasmatic
   proton [periplasm] + L-serine [periplasm] ⇌ proton [cytosol] + L-serine [cytosol]

280. sulfate diffusion extracellular to periplasm
   sulfate [extracellular space] ⇌ sulfate [periplasm]

281. sulfate transport in via proton symport, periplasmatic
   proton [periplasm] + sulfate [periplasm] ⇌ proton [cytosol] + sulfate [cytosol]

282. sulfate transport via ABC system, periplasmatic, EC 3.6.3.25
   ATP [cytosol] + Water [cytosol] + sulfate [periplasm] → ADP [cytosol] + proton [cytosol] + hydrogenphosphate [cytosol] + sulfate [cytosol]

283. Spermidine diffusion extracellular to periplasm
   Spermidine [extracellular space] ⇌ Spermidine [periplasm]

284. spermidine transport via ABC system, periplasmatic, EC 3.6.3.31
   ATP [cytosol] + Water [cytosol] + Spermidine [periplasm] → ADP [cytosol] + proton [cytosol] + hydrogenphosphate [cytosol] + Spermidine [cytosol]

285. Succinate diffusion extracellular to periplasm
   Succinate [extracellular space] ⇌ Succinate [periplasm]

286. succinate transport via proton symport (2 H), periplasmatic
   2 proton [periplasm] + Succinate [periplasm] → 2 proton [cytosol] + Succinate [cytosol]

287. Succinate transport via diffusion, periplasmatic
   Succinate [cytosol] ⇌ Succinate [periplasm]

288. Sucrose diffusion extracellular to periplasm
   Sucrose [extracellular space] ⇌ Sucrose [periplasm]

289. sucrose transport via PEP:Pyr PTS, periplasmatic
   Phosphoenolpyruvate [cytosol] + Sucrose [periplasm] → Pyruvate [cytosol] + Sucrose 6-phosphate [cytosol]

290. sulfoacetate diffusion extracellular to periplasm
   sulfoacetate [extracellular space] ⇌ sulfoacetate [periplasm]

291. sulfoacetate transport via ABC system, periplasmatic
   ATP [cytosol] + Water [cytosol] + sulfoacetate [periplasm] → ADP [cytosol] + proton [cytosol] + hydrogenphosphate [cytosol] + sulfoacetate [cytosol]

292. Taurine diffusion extracellular to periplasm
   Taurine [extracellular space] ⇌ Taurine [periplasm]

293. taurine transport via ABC system, periplasmatic, EC 3.6.3.36
   ATP [cytosol] + Water [cytosol] + Taurine [periplasm] → ADP [cytosol] + proton [cytosol] + hydrogenphosphate [cytosol] + Taurine [cytosol]

294. Thiamin diffusion extracellular to periplasm
   Thiamin [extracellular space] ⇌ Thiamin [periplasm]

295. Thiamine Transport in via Proton Antiport, periplasmatic
   proton [cytosol] + Thiamin [periplasm] ⇌ proton [periplasm] + Thiamin [cytosol]

296. Trehalose diffusion extracellular to periplasm
   Trehalose [extracellular space] ⇌ Trehalose [periplasm]

297. trehalose transport via PEP:Pyr PTS, periplasmatic, EC 2.7.1.69
   Phosphoenolpyruvate [cytosol] + Trehalose [periplasm] → Pyruvate [cytosol] + alpha,alpha-Trehalose 6-phosphate [cytosol]

298. L-tryptophan diffusion extracellular to periplasm
   L-tryptophan [extracellular space] ⇌ L-tryptophan [periplasm]

299. L-tryptophan reversible transport via proton symport, periplasmatic
   proton [periplasm] + L-tryptophan [periplasm] ⇌ proton [cytosol] + L-tryptophan [cytosol]

300. thiosulfate(2-) diffusion extracellular to periplasm
   thiosulfate(2-) [extracellular space] ⇌ thiosulfate(2-) [periplasm]

301. thiosulfate transport via ABC system, periplasmatic, EC 3.6.3.25
   ATP [cytosol] + Water [cytosol] + thiosulfate(2-) [periplasm] → ADP [cytosol] + proton [cytosol] + hydrogenphosphate [cytosol] + thiosulfate(2-) [cytosol]

302. tetradecanoate (n-C14:0) diffusion extracellular to periplasm
   tetradecanoate (n-C14:0) [extracellular space] ⇌ tetradecanoate (n-C14:0) [periplasm]

303. Tetradecanoate (Transport), periplasmatic
   tetradecanoate (n-C14:0) [periplasm] ⇌ tetradecanoate (n-C14:0) [cytosol]

304. L-tyrosine diffusion extracellular to periplasm
   L-tyrosine [extracellular space] ⇌ L-tyrosine [periplasm]

305. L-tyrosine reversible transport via proton symport, periplasmatic
   proton [periplasm] + L-tyrosine [periplasm] ⇌ proton [cytosol] + L-tyrosine [cytosol]

306. uracil diffusion extracellular to periplasm
   uracil [extracellular space] ⇌ uracil [periplasm]

307. uracil transport in via proton symport, periplasmatic
   proton [periplasm] + uracil [periplasm] → proton [cytosol] + uracil [cytosol]

308. L-valine diffusion extracellular to periplasm
   L-valine [extracellular space] ⇌ L-valine [periplasm]

309. L-valine reversible transport via proton symport, periplasmatic
   proton [periplasm] + L-valine [periplasm] ⇌ proton [cytosol] + L-valine [cytosol]

310. L-Valine Transport in via Sodium Symport, periplasmatic
   Sodium [periplasm] + L-valine [periplasm] → Sodium [cytosol] + L-valine [cytosol]

311. Xanthine diffusion extracellular to periplasm
   Xanthine [extracellular space] ⇌ Xanthine [periplasm]

312. xanthine transport in via proton symport, periplasmatic
   proton [periplasm] + Xanthine [periplasm] → proton [cytosol] + Xanthine [cytosol]

Subsystem: Transport, periplasmatic